Pantothenate and CoA biosynthesis in an organism or community that the file does not name
Subsystem of 1496.5987.PATRIC.KEGGprot.bhi (csbl/cdifficile_diet_interactions), a genome-scale metabolic model of an organism or community that the file does not name. It holds 14 reactions and 13 genes.
The model file names no subsystems; reactions are grouped by the subsystem or pathway that their identifiers have in BiGG, VMH, KEGG or MetaCyc, so a group may be only a fragment of its pathway.
The model names genes by KEGG entries, such as cdf:CD630_01880. These are probably homologs, not this organism's own genes.

1. (R)-Pantoate:NADP+ 2-oxidoreductase (rxn37906_c), EC 1.1.1.169
   Pantoate + NADP ⇌ NADPH + H+ + 2-Dehydropantoate  (cytosol)
   Genes: cdf:CD630_01880

2. 3-CH3-2-OXOBUTANOATE-OH-CH3-XFER-RXN (rxn30578_c), EC 2.1.2.11
   H2O + 3-Methyl-2-oxobutanoate + 5-10-Methylenetetrahydrofolate ⇌ 2-Dehydropantoate + Tetrahydrofolate  (cytosol)
   Genes: cdf:CD630_15130

3. ATP:pantothenate 4'-phosphotransferase (rxn02128_c), EC 2.7.1.33, 2.7.1.34
   Pantetheine + ATP ⇌ Phosphopantetheine + ADP + H+  (cytosol)
   Genes: cdc:CD196_3346

4. Pantetheine-Phosphate Adenylyltransferase (rxn32643_c), EC 2.7.7.3
   Phosphopantetheine + ATP → PPi + Dephospho-CoA  (cytosol)
   Genes: cdf:CD630_25580

5. Dephospho-Coa Kinase (rxn33067_c), EC 2.7.1.24
   ATP + Dephospho-CoA → ADP + CoA + H+  (cytosol)
   Genes: svi:Svir_25920 or cdf:CD630_11290

6. ATP:pantothenate 4'-phosphotransferase (rxn03047_c), EC 2.7.1.33
   N-Pantothenoylcysteine + ATP ⇌ (R)-4'-Phosphopantothenoyl-L-cysteine + ADP + H+  (cytosol)
   Genes: cdc:CD196_3346

7. N-[(R)-4'-Phosphopantothenoyl]-L-cysteine carboxy-lyase (rxn02341_c), EC 4.1.1.36
   (R)-4'-Phosphopantothenoyl-L-cysteine + H+ → CO2 + Phosphopantetheine  (cytosol)
   Genes: gac:GACE_1883 or cdf:CD630_25870

8. CoA:apo-[acyl-carrier-protein] pantetheinephosphotransferase (rxn06023_c), EC 2.7.8.-, 2.7.8.7
   apo-ACP + CoA ⇌ Adenosine 3-5-bisphosphate + ACP  (cytosol)
   Genes: cdc:CD196_3256 or ahg:AHOG_18560

9. Acetolactate Synthase (rxn33164_c), EC 2.2.1.6
   2 Pyruvate + H+ → CO2 + ALCTT  (cytosol)
   Genes: cdf:CD630_15660

10. 2,3-Dihydroxy-3-Methylbutanoate:Nadp+ Oxidoreductase (Isomerizing) (rxn33637_c), EC 1.1.1.86
   ALCTT + NADPH + H+ ⇌ NADP + 2,3-Dihydroxy-isovalerate  (cytosol)
   Genes: cdc:CD196_1436

11. 2,3-Dihydroxy-3-methylbutanoate hydro-lyase (rxn32553_c), EC 4.2.1.9
   2,3-Dihydroxy-isovalerate → H2O + 3-Methyl-2-oxobutanoate  (cytosol)
   Genes: cdf:CD630_20140

12. ATP:pantothenate 4-phosphotransferase (R03018_c)
   H2O [cytosol] + ATP [cytosol] + PAN [extracellular] → ADP [cytosol] + Phosphate [cytosol] + H+ [cytosol] + PAN [cytosol]

13. ATP:pantothenate 4'-phosphotransferase (rxn12510_c), EC 2.7.1.33
   PAN + ATP ⇌ 4-phosphopantothenate + ADP + H+  (cytosol)
   Genes: cdc:CD196_3346

14. (R)-4'-Phosphopantothenate:L-Cysteine Ligase (rxn09177_c), EC 6.3.2.5
   4-phosphopantothenate + CTP + L-Cysteine → PPi + CMP + 2 H+ + (R)-4'-Phosphopantothenoyl-L-cysteine  (cytosol)
   Genes: gac:GACE_1883 or cdf:CD630_25870